Organism: Pseudomonas aeruginosa
Category: Metabolic
Propagated by homology from PW001174

Reactions
1. Dihydroxyacetone phosphate + Hydrogen Ion + NADPH => NADP + Glycerol 3-phosphate; catalysed by glycerol-3-phosphate dehydrogenase (aerobic); EC 1.1.1.94
2. CDP-DG(18:1(9Z)/16:0) + Glycerol 3-phosphate => Cytidine monophosphate + PGP(18:1(9Z)/16:0) + Hydrogen Ion; EC 2.7.8.5
3. PGP(18:1(9Z)/16:0) + Water => PG(18:1(9Z)/16:0) + Phosphate; catalysed by phosphatidylglycerophosphatase; EC 3.1.3.27
4. PG(15:0cycw5/18:1(9Z)) + PG(18:1(9Z)/16:0) => Glycerol + CL(15:0cycw5/18:1(9Z)/18:1(9Z)/16:0); catalysed by cardiolipin synthase (clsA); EC 2.7.8.-
5. Glycerol 3-phosphate + 9,10-Methylenetetradecanoyl-CoA => Coenzyme A + LPA(15:0cycw5/0:0); catalysed by Glycerol-3-phosphate acyltransferase (plsB)
6. LPA(15:0cycw5/0:0) + acyl-[acp] => a holo-[acyl-carrier protein] + PA(15:0cycw5/18:1(9Z)); EC 2.3.1.51
7. Cytidine triphosphate + Hydrogen Ion + PA(15:0cycw5/18:1(9Z)) => CDP-DG(15:0cycw5/18:1(9Z)) + Pyrophosphate
8. L-Serine + CDP-DG(15:0cycw5/18:1(9Z)) => Cytidine monophosphate + Hydrogen Ion + PS(15:0cycw5/18:1(9Z))
9. Hydrogen Ion + PS(15:0cycw5/18:1(9Z)) => Carbon dioxide + PE(15:0cycw5/18:1(9Z)); catalysed by Phosphatidylserine decarboxylase proenzyme (psd)
10. PE(15:0cycw5/18:1(9Z)) + PG(18:1(9Z)/16:0) => Ethanolamine + CL(15:0cycw5/18:1(9Z)/18:1(9Z)/16:0)
11. LPA(15:0cycw5/0:0) + Oleoyl-CoA => Coenzyme A + PA(15:0cycw5/18:1(9Z))
12. acyl-[acp] + Glycerol 3-phosphate => a holo-[acyl-carrier protein] + LPA(15:0cycw5/0:0); catalysed by Glycerol-3-phosphate acyltransferase (plsB); EC 2.3.1.15

Linked pathways
Glycolysis and Pyruvate Dehydrogenase (SMP0000807) via Dihydroxyacetone phosphate

Proteins
Cardiolipin synthase A (clsA, B7V5T6); acyl-[acp]; Phosphatidylserine decarboxylase proenzyme (psd, A6VD70); Glycerol-3-phosphate acyltransferase (plsB, B7V2U0)

Metabolites
9,10-Methylenetetradecanoyl-CoA; CDP-DG(15:0cycw5/18:1(9Z)); CDP-DG(18:1(9Z)/16:0); CL(15:0cycw5/18:1(9Z)/18:1(9Z)/16:0); Carbon dioxide; Coenzyme A; Cytidine monophosphate; Cytidine triphosphate; Dihydroxyacetone phosphate; Ethanolamine; Glycerol; Glycerol 3-phosphate; Hydrogen Ion; L-Serine; LPA(15:0cycw5/0:0); NADP; NADPH; Oleoyl-CoA; PA(15:0cycw5/18:1(9Z)); PE(15:0cycw5/18:1(9Z)); PG(15:0cycw5/18:1(9Z)); PG(18:1(9Z)/16:0); PGP(18:1(9Z)/16:0); PS(15:0cycw5/18:1(9Z)); Phosphate; Pyrophosphate; Water; a holo-[acyl-carrier protein]

Description
Phospholipids are membrane components in P. aeruginosa. All phospholipids contain sn-glycerol-3-phosphate esterified with fatty acids at the sn-1 and sn-2 positions. The reaction starts from a glycerone phosphate (dihydroxyacetone phosphate) produced in glycolysis. The glycerone phosphate is transformed into an sn-glycerol 3-phosphate (glycerol 3 phosphate) by NADPH-driven glycerol-3-phosphate dehydrogenase. sn-Glycerol 3-phosphate is transformed to a 1-acyl-sn-glycerol 3-phosphate (lysophosphatidic acid). This can be achieved by an sn-glycerol-3-phosphate acyltransferase that interacts either with a long-chain acyl-CoA or with an acyl-[acp]. The 1-acyl-sn-glycerol 3-phosphate is transformed into a 1,2-diacyl-sn-glycerol 3-phosphate (phosphatidic acid) through a 1-acylglycerol-3-phosphate O-acyltransferase. This compound is then converted into a CPD-diacylglycerol through a CTP phosphatidate cytididyltransferase. CPD-diacylglycerol can be transformed either into an L-1-phosphatidylserine or an L-1-phosphatidylglycerol-phosphate through a phosphatidylserine synthase or a phosphatidylglycerophosphate synthase, respectively. The L-1-phosphatidylserine transforms into L-1-phosphatidylethanolamine through a phosphatidylserine decarboxylase. On the other hand, L-1-phosphatidylglycerol-phosphate gets transformed into an L-1-phosphatidyl-glycerol through a phosphatidylglycerophosphatase. These 2 products combine to produce a cardiolipin and an ethanolamine. The L-1 phosphatidyl-glycerol can also interact with cardiolipin synthase resulting in a glycerol and a cardiolipin.

Pathway: Phospholipid Biosynthesis CL(15:0cycw5/18:1(9Z)/18:1(9Z)/16:0) (SMP0121502, PW122810)